L-tryptophan degradation VI (via tryptamine) in an organism or community that the file does not name
Subsystem of filtered-Reactions.tbl (DriesClose/Validation-PaRMMoSaHN), a genome-scale metabolic model of an organism or community that the file does not name. It holds 18 reactions and 1 gene.

1. Tryptamine:oxygen oxidoreductase(deaminating)(flavin-containing) (rxn01564_c0), EC 1.4.3.4, 1.4.3.9
   H2O + O2 + Tryptamine → NH3 + H2O2 + Indoleacetaldehyde  (cytosol)
   Genes: EABAIN_01290
   KEGG R02173; MetaNetX MNXR104952

2. Tyramine:oxygen oxidoreductase(deaminating)(flavin-containing) (rxn01715_c0), EC 1.4.3.4, 1.4.3.9
   H2O + O2 + Tyramine → NH3 + H2O2 + 4-Hydroxyphenylacetaldehyde  (cytosol)
   Genes: EABAIN_01290
   KEGG R02382; MetaNetX MNXR104996

3. Aminoacetone:oxygen oxidoreductase(deaminating)(flavin-containing) (rxn01833_c0), EC 1.4.3.4, 1.4.3.9
   H2O + O2 + Aminoacetone → NH3 + H2O2 + 2-Oxopropanal  (cytosol)
   Genes: EABAIN_01290
   KEGG R02529; MetaNetX MNXR95149

4. 4-[(1R)-2-Amino-1-hydroxyethyl]-1,2-benzenediol:oxygen oxidoreductase(deaminating)(flavin-containing) (rxn01836_c0), EC 1.4.3.4, 1.4.3.9
   H2O + O2 + Arterenol → NH3 + H2O2 + 3,4-Dihydroxymandelaldehyde  (cytosol)
   Genes: EABAIN_01290
   KEGG R02532; MetaNetX MNXR94988

5. Phenethylamine:oxygen oxidoreductase (deaminating) (rxn01903_c0), EC 1.4.3.4, 1.4.3.9
   H2O + O2 + Phenethylamine → NH3 + H2O2 + alpha-Tolualdehyde  (cytosol)
   Genes: EABAIN_01290
   KEGG R02613; MetaNetX MNXR102461

6. 5-Hydroxytryptamine:oxygen oxidoreductase(deaminating)(flavin-containing) (rxn02081_c0), EC 1.4.3.4, 1.4.3.9
   H2O + O2 + Serotonin → NH3 + H2O2 + 5-Hydroxyindoleacetaldehyde  (cytosol)
   Genes: EABAIN_01290
   KEGG R02908; MetaNetX MNXR95082

7. 4-[(1R)-1-Hydroxy-2-(methylamino)ethyl]-1,2-benzenediol:oxygen oxidoreductase(deaminating)(flavin-containing) (rxn02087_c0), EC 1.4.3.4, 1.4.3.9
   H2O + O2 + L-Adrenaline → H2O2 + Methanamine + 3,4-Dihydroxymandelaldehyde  (cytosol)
   Genes: EABAIN_01290
   KEGG R02919; MetaNetX MNXR107825

8. N-Acetylputrescine:oxygen oxidoreductase(deaminating)(flavin-containing) (rxn02826_c0), EC 1.4.3.4, 1.4.3.9
   H2O + O2 + N-Acetylputrescine → NH3 + H2O2 + N4-Acetylaminobutanal  (cytosol)
   Genes: EABAIN_01290
   KEGG R04025; MetaNetX MNXR95900

9. 4-(2-Aminoethyl)-1,2-benzenediol:oxygen oxidoreductase(deaminating)(flavin-containing) (rxn02993_c0), EC 1.4.3.4, 1.4.3.9
   H2O + O2 + Dopamine → NH3 + H2O2 + Protocatechuatealdehyde  (cytosol)
   Genes: EABAIN_01290
   KEGG R04300; MetaNetX MNXR94989

10. N-Methylhistamine:oxygen oxidoreductase (deaminating) (copper-containing) (rxn03195_c0), EC 1.4.3.4, 1.4.3.9
   H2O + O2 + 3-Methylhistamine → NH3 + H2O2 + Methylimidazoleacetaldehyde  (cytosol)
   Genes: EABAIN_01290
   KEGG R04674; MetaNetX MNXR109037

11. 3-Methoxytyramine:oxygen oxidoreductase (deaminating) (copper-containing) (rxn03342_c0), EC 1.4.3.4, 1.4.3.9
   H2O + O2 + 3-Methoxytyramine → NH3 + H2O2 + 3-Methoxy-4-hydroxyphenylacetaldehyde  (cytosol)
   Genes: EABAIN_01290
   KEGG R04890; MetaNetX MNXR94931

12. L-Normetanephrine:oxygen oxidoreductase (deaminating) (copper-containing) (rxn03345_c0), EC 1.4.3.4, 1.4.3.9
   H2O + O2 + L-Normetanephrine → NH3 + H2O2 + 3-Methoxy-4-hydroxyphenylglycolaldehyde  (cytosol)
   Genes: EABAIN_01290
   KEGG R04893; MetaNetX MNXR109198

13. L-Metanephrine:oxygen oxidoreductase (deaminating) (flavin-containing) (rxn03346_c0), EC 1.4.3.4, 1.4.3.9
   H2O + O2 + L-Metanephrine → H2O2 + Methanamine + 3-Methoxy-4-hydroxyphenylglycolaldehyde  (cytosol)
   Genes: EABAIN_01290
   KEGG R04894; MetaNetX MNXR109199

14. 3-Hydroxykynurenamine:oxygen oxidoreductase(deaminating)(flavin-containing) (rxn03358_c0), EC 1.4.3.4, 1.4.3.9
   O2 + 3-Hydroxykynurenamine → NH3 + H2O2 + Quinoline-4,8-diol  (cytosol)
   Genes: EABAIN_01290
   KEGG R04907; MetaNetX MNXR94907

15. 5-Hydroxykynurenamine:oxygen oxidoreductase(deaminating)(flavin-containing) (rxn03359_c0), EC 1.4.3.4, 1.4.3.9
   O2 + 5-Hydroxykynurenamine → NH3 + H2O2 + Quinoline-4,6-diol  (cytosol)
   Genes: EABAIN_01290

16. didemethylcitalopram:oxygen oxidoreductase(deaminating)(flavin-containing) (rxn11875_c0), EC 1.4.3.4, 1.4.3.9
   H2O + O2 + Didemethylcitalopram → NH3 + H2O2 + Citalopram aldehyde  (cytosol)
   Genes: EABAIN_01290
   KEGG R08348; MetaNetX MNXR97217

17. Citalopram:oxygen oxidoreductase(deaminating)(flavin-containing) (rxn12038_c0), EC 1.4.3.4, 1.4.3.9
   H2O + O2 + Citalopram → H2O2 + Citalopram aldehyde + (CH3)2NH  (cytosol)
   Genes: EABAIN_01290
   KEGG R08346; MetaNetX MNXR111897

18. Demethylcitalopram:oxygen oxidoreductase(deaminating)(flavin-containing) (rxn12039_c0), EC 1.4.3.4, 1.4.3.9
   H2O + O2 + Demethylcitalopram → H2O2 + Methanamine + Citalopram aldehyde  (cytosol)
   Genes: EABAIN_01290
   KEGG R08347; MetaNetX MNXR111898